Gut microbiome atlas model msp_0473c: Transport
Organism: [Clostridium] sp. 2789STDY5834874 & sp. 2789STDY5608885 (metagenomic species pangenome msp_0473c)
155 reactions.
The model file names no subsystems; reactions are grouped by the subsystem or pathway that their identifiers have in BiGG, VMH, KEGG or MetaCyc, so a group may be only a fragment of its pathway.

- Cl- [boundary] <=> Cl- [cytosol]. t_Cl, no gene assigned.
- Sulfate [boundary] <=> Sulfate [cytosol]. t_Sulfate, no gene assigned.
- Cu2+ [boundary] <=> Cu2+ [cytosol]. t_Cu2+, no gene assigned.
- Mg [boundary] <=> Mg [cytosol]. t_Mg, no gene assigned.
- Ca2+ [boundary] <=> Ca2+ [cytosol]. t_Ca2+, no gene assigned.
- NH3 [boundary] <=> NH3 [cytosol]. t_NH3, no gene assigned.
- H2O [boundary] <=> H2O [cytosol]. t_H2O, no gene assigned.
- Biomass [boundary] <=> Biomass [cytosol]. t_Biomass, no gene assigned.
- D-Lactate [boundary] <=> D-Lactate [cytosol]. t_D-Lactate, no gene assigned.
- Ethanol [boundary] <=> Ethanol [cytosol]. t_Ethanol, no gene assigned.
- Formate [boundary] <=> Formate [cytosol]. t_Formate, no gene assigned.
- H2 [boundary] <=> H2 [cytosol]. t_H2, no gene assigned.
- L-Lactate [boundary] <=> L-Lactate [cytosol]. t_L-Lactate, no gene assigned.
- Nitrite [boundary] <=> Nitrite [cytosol]. t_Nitrite, no gene assigned.
- Phosphate [boundary] <=> Phosphate [cytosol]. t_Phosphate, no gene assigned.
- Propionate [boundary] <=> Propionate [cytosol]. t_Propionate, no gene assigned.
- O2 [boundary] <=> O2 [cytosol]. t_O2, no gene assigned.
- D-Glucose [boundary] <=> D-Glucose [cytosol]. t_D-Glucose, no gene assigned.
- CO2 [boundary] <=> CO2 [cytosol]. t_CO2, no gene assigned.
- Acetate [boundary] <=> Acetate [cytosol]. t_Acetate, no gene assigned.
- Succinate [boundary] <=> Succinate [cytosol]. t_Succinate, no gene assigned.
- H2S [boundary] <=> H2S [cytosol]. t_H2S, no gene assigned.
- Fe2+ [boundary] <=> Fe2+ [cytosol]. t_Fe2, no gene assigned.
- fe3 [boundary] <=> fe3 [cytosol]. t_fe3, no gene assigned.
- Acetaldehyde [boundary] <=> Acetaldehyde [cytosol]. t_Acetaldehyde, no gene assigned.
- Adenosine [boundary] <=> Adenosine [cytosol]. t_Adenosine, no gene assigned.
- AMP [boundary] <=> AMP [cytosol]. t_AMP, no gene assigned.
- Amylotriose [boundary] <=> Amylotriose [cytosol]. t_Amylotriose, no gene assigned.
- Choline [boundary] <=> Choline [cytosol]. t_Choline, no gene assigned.
- Cytidine [boundary] <=> Cytidine [cytosol]. t_Cytidine, no gene assigned.
- Cytosine [boundary] <=> Cytosine [cytosol]. t_Cytosine, no gene assigned.
- D-Alanine [boundary] <=> D-Alanine [cytosol]. t_DAlanine, no gene assigned.
- Deoxyadenosine [boundary] <=> Deoxyadenosine [cytosol]. t_Deoxyadenosine, no gene assigned.
- Deoxycytidine [boundary] <=> Deoxycytidine [cytosol]. t_Deoxycytidine, no gene assigned.
- Deoxyguanosine [boundary] <=> Deoxyguanosine [cytosol]. t_Deoxyguanosine, no gene assigned.
- Deoxyinosine [boundary] <=> Deoxyinosine [cytosol]. t_Deoxyinosine, no gene assigned.
- Deoxyuridine [boundary] <=> Deoxyuridine [cytosol]. t_Deoxyuridine, no gene assigned.
- D-Ribose [boundary] <=> D-Ribose [cytosol]. t_DRibose, no gene assigned.
- GLUM [boundary] <=> GLUM [cytosol]. t_GLUM, no gene assigned.
- Glycerol [boundary] <=> Glycerol [cytosol]. t_Glycerol, no gene assigned.
- GSH [boundary] <=> GSH [cytosol]. t_GSH, no gene assigned.
- Guanine [boundary] <=> Guanine [cytosol]. t_Guanine, no gene assigned.
- H2S2O3 [boundary] <=> H2S2O3 [cytosol]. t_H2S2O3, no gene assigned.
- Heme [boundary] <=> Heme [cytosol]. t_Heme, no gene assigned.
- Homocysteine [boundary] <=> Homocysteine [cytosol]. t_Homocysteine, no gene assigned.
- HYXN [boundary] <=> HYXN [cytosol]. t_HYXN, no gene assigned.
- Inosine [boundary] <=> Inosine [cytosol]. t_Inosine, no gene assigned.
- LACT [boundary] <=> LACT [cytosol]. t_LACT, no gene assigned.
- L-Alanine [boundary] <=> L-Alanine [cytosol]. t_LAlanine, no gene assigned.
- L-Arabinose [boundary] <=> L-Arabinose [cytosol]. t_LArabinose, no gene assigned.
- L-Arginine [boundary] <=> L-Arginine [cytosol]. t_LArginine, no gene assigned.
- L-Asparagine [boundary] <=> L-Asparagine [cytosol]. t_LAsparagine, no gene assigned.
- L-Aspartate [boundary] <=> L-Aspartate [cytosol]. t_LAspartate, no gene assigned.
- L-Cysteine [boundary] <=> L-Cysteine [cytosol]. t_LCysteine, no gene assigned.
- L-Glutamate [boundary] <=> L-Glutamate [cytosol]. t_LGlutamate, no gene assigned.
- L-Glutamine [boundary] <=> L-Glutamine [cytosol]. t_LGlutamine, no gene assigned.
- L-Histidine [boundary] <=> L-Histidine [cytosol]. t_LHistidine, no gene assigned.
- L-Inositol [boundary] <=> L-Inositol [cytosol]. t_LInositol, no gene assigned.
- L-Isoleucine [boundary] <=> L-Isoleucine [cytosol]. t_LIsoleucine, no gene assigned.
- L-Leucine [boundary] <=> L-Leucine [cytosol]. t_LLeucine, no gene assigned.
- L-Lysine [boundary] <=> L-Lysine [cytosol]. t_LLysine, no gene assigned.
- L-Methionine [boundary] <=> L-Methionine [cytosol]. t_LMethionine, no gene assigned.
- L-Phenylalanine [boundary] <=> L-Phenylalanine [cytosol]. t_LPhenylalanine, no gene assigned.
- L-Threonine [boundary] <=> L-Threonine [cytosol]. t_LThreonine, no gene assigned.
- L-Tryptophan [boundary] <=> L-Tryptophan [cytosol]. t_LTryptophan, no gene assigned.
- L-Tyrosine [boundary] <=> L-Tyrosine [cytosol]. t_LTyrosine, no gene assigned.
- L-Valine [boundary] <=> L-Valine [cytosol]. t_LValine, no gene assigned.
- Maltose [boundary] <=> Maltose [cytosol]. t_Maltose, no gene assigned.
- Niacin [boundary] <=> Niacin [cytosol]. t_Niacin, no gene assigned.
- Ornithine [boundary] <=> Ornithine [cytosol]. t_Ornithine, no gene assigned.
- PPi [boundary] <=> PPi [cytosol]. t_PPi, no gene assigned.
- XAN [boundary] <=> XAN [cytosol]. t_XAN, no gene assigned.
- (R)-3-Hydroxybutanoate [boundary] <=> (R)-3-Hydroxybutanoate [cytosol]. t_(R)3Hydroxybutanoate, no gene assigned.
- 5'-Deoxyadenosine [boundary] <=> 5'-Deoxyadenosine [cytosol]. t_5Deoxyadenosine, no gene assigned.
- Acetoacetate [boundary] <=> Acetoacetate [cytosol]. t_Acetoacetate, no gene assigned.
- Calomide [boundary] <=> Calomide [cytosol]. t_Calomide, no gene assigned.
- Cbl [boundary] <=> Cbl [cytosol]. t_Cbl, no gene assigned.
- Citrate [boundary] <=> Citrate [cytosol]. t_Citrate, no gene assigned.
- Cys-Gly [boundary] <=> Cys-Gly [cytosol]. t_CysGly, no gene assigned.
- Glycine [boundary] <=> Glycine [cytosol]. t_Glycine, no gene assigned.
- Glycolaldehyde [boundary] <=> Glycolaldehyde [cytosol]. t_Glycolaldehyde, no gene assigned.
- L-Proline [boundary] <=> L-Proline [cytosol]. t_LProline, no gene assigned.
- Maltohexaose [boundary] <=> Maltohexaose [cytosol]. t_Maltohexaose, no gene assigned.
- Methanol [boundary] <=> Methanol [cytosol]. t_Methanol, no gene assigned.
- N-Acetyl-D-glucosamine [boundary] <=> N-Acetyl-D-glucosamine [cytosol]. t_NAcetylDglucosamine, no gene assigned.
- Putrescine [boundary] <=> Putrescine [cytosol]. t_Putrescine, no gene assigned.
- Pyridoxal [boundary] <=> Pyridoxal [cytosol]. t_Pyridoxal, no gene assigned.
- Riboflavin [boundary] <=> Riboflavin [cytosol]. t_Riboflavin, no gene assigned.
- Salicin [boundary] <=> Salicin [cytosol]. t_Salicin, no gene assigned.
- Sorbitol [boundary] <=> Sorbitol [cytosol]. t_Sorbitol, no gene assigned.
- Spermidine [boundary] <=> Spermidine [cytosol]. t_Spermidine, no gene assigned.
- Sucrose [boundary] <=> Sucrose [cytosol]. t_Sucrose, no gene assigned.
- Taurine [boundary] <=> Taurine [cytosol]. t_Taurine, no gene assigned.
- Thiamin [boundary] <=> Thiamin [cytosol]. t_Thiamin, no gene assigned.
- Thyminose [boundary] <=> Thyminose [cytosol]. t_Thyminose, no gene assigned.
- TRHL [boundary] <=> TRHL [cytosol]. t_TRHL, no gene assigned.
- Uracil [boundary] <=> Uracil [cytosol]. t_Uracil, no gene assigned.
- Uridine [boundary] <=> Uridine [cytosol]. t_Uridine, no gene assigned.
- Ursin [boundary] <=> Ursin [cytosol]. t_Ursin, no gene assigned.
- Mn2+ [boundary] <=> Mn2+ [cytosol]. t_Mn2+, no gene assigned.
- Formaldehyde [boundary] <=> Formaldehyde [cytosol]. t_Formaldehyde, no gene assigned.
- Fumarate [boundary] <=> Fumarate [cytosol]. t_Fumarate, no gene assigned.
- Oxidized glutathione [boundary] <=> Oxidized glutathione [cytosol]. t_Oxidized glutathione, no gene assigned.
- Adenine [boundary] <=> Adenine [cytosol]. t_Adenine, no gene assigned.
- Nicotinamide [boundary] <=> Nicotinamide [cytosol]. t_Nicotinamide, no gene assigned.
- 4-Hydroxybenzoate [boundary] <=> 4-Hydroxybenzoate [cytosol]. t_4-Hydroxybenzoate, no gene assigned.
- Co2+ [boundary] <=> Co2+ [cytosol]. t_Co2+, no gene assigned.
- D-Arabinose [boundary] <=> D-Arabinose [cytosol]. t_D-Arabinose, no gene assigned.
- D-Glutamate [boundary] <=> D-Glutamate [cytosol]. t_D-Glutamate, no gene assigned.
- Chorismate [boundary] <=> Chorismate [cytosol]. t_Chorismate, no gene assigned.
- Folate [boundary] <=> Folate [cytosol]. t_Folate, no gene assigned.
- N-Acetyl-D-mannosamine [boundary] <=> N-Acetyl-D-mannosamine [cytosol]. t_N-Acetyl-D-mannosamine, no gene assigned.
- Siroheme [boundary] <=> Siroheme [cytosol]. t_Siroheme, no gene assigned.
- Menaquinone 7 [boundary] <=> Menaquinone 7 [cytosol]. t_Menaquinone 7, no gene assigned.
- NADH [cytosol] + 5 H+ [cytosol] + Menaquinone 7 [cytosol] => NAD [cytosol] + mql7 [cytosol] + 4 H+ [extracellularC]. NADH dehydrogenase (menaquinone-7 & 4 protons) (EC 1.6.5.3), no gene assigned.
- NADH [cytosol] + 3 H+ [cytosol] + Menaquinone 7 [cytosol] => NAD [cytosol] + mql7 [cytosol] + 2 H+ [extracellularC]. NADH dehydrogenase (Menaquinone 7 & 2 protons), no gene assigned.
- 2-Demethylmenaquinone 8 [boundary] <=> 2-Demethylmenaquinone 8 [cytosol]. t_2-Demethylmenaquinone 8, no gene assigned.
- NADH [cytosol] + 2-Demethylmenaquinone 8 [cytosol] + H+ [extracellularC] => NAD [cytosol] + 2-Demethylmenaquinol 8 [cytosol]. NADH dehydrogenase (demethylmenaquinone-8 & 3 protons) (periplasm) (EC 1.6.5.3), no gene assigned.
- NADH [cytosol] + 3.8 H+ [cytosol] + 2-Demethylmenaquinone 8 [cytosol] => NAD [cytosol] + 2-Demethylmenaquinol 8 [cytosol] + 2.8 H+ [extracellularC]. NADH dehydrogenase (demethylmenaquinone-8 & 2.8 protons) (EC 1.6.5.3), no gene assigned.
- Menaquinone 8 [boundary] <=> Menaquinone 8 [cytosol]. t_Menaquinone 8, no gene assigned.
- NADH [cytosol] + 4 H+ [cytosol] + Menaquinone 8 [cytosol] => NAD [cytosol] + Menaquinol 8 [cytosol] + 3 H+ [extracellularC]. NADH dehydrogenase (menaquinone-8 & 3 protons) (periplasm) (EC 1.6.5.3), no gene assigned.
- NADH [cytosol] + 3 H+ [cytosol] + Menaquinone 8 [cytosol] => NAD [cytosol] + Menaquinol 8 [cytosol] + 2 H+ [extracellularC]. NADH dehydrogenase (menaquinone-8 & 2 protons) (EC 1.6.5.3), no gene assigned.
- Ubiquinone-8 [boundary] <=> Ubiquinone-8 [cytosol]. t_Ubiquinone-8, no gene assigned.
- 2-Oxobutyrate [boundary] <=> 2-Oxobutyrate [cytosol]. t_2-Oxobutyrate, no gene assigned.
- 3MOP [boundary] <=> 3MOP [cytosol]. t_3MOP, no gene assigned.
- ABEE [boundary] <=> ABEE [cytosol]. t_ABEE, no gene assigned.
- Neu5Ac [boundary] <=> Neu5Ac [cytosol]. t_Neu5Ac, no gene assigned.
- Glycerol-3-phosphate [boundary] <=> Glycerol-3-phosphate [cytosol]. t_Glycerol-3-phosphate, no gene assigned.
- H+ [boundary] <=> H+ [cytosol]. t_H+, no gene assigned.
- indol [boundary] <=> indol [cytosol]. t_indol, no gene assigned.
- Nicotinamide ribonucleotide [boundary] <=> Nicotinamide ribonucleotide [cytosol]. t_Nicotinamide ribonucleotide, no gene assigned.
- PAN [boundary] <=> PAN [cytosol]. t_PAN, no gene assigned.
- Pyridoxal phosphate [boundary] <=> Pyridoxal phosphate [cytosol]. t_Pyridoxal phosphate, no gene assigned.
- Zn2+ [boundary] <=> Zn2+ [cytosol]. t_Zn2+, no gene assigned.
- 1,2-Diacyl-sn-glycerol dioctadecanoyl [boundary] <=> 1,2-Diacyl-sn-glycerol dioctadecanoyl [cytosol]. t_1,2-Diacyl-sn-glycerol dioctadecanoyl, no gene assigned.
- meso-2,6-Diaminopimelate [boundary] <=> meso-2,6-Diaminopimelate [cytosol]. t_meso-2,6-Diaminopimelate, no gene assigned.
- L-Serine [boundary] <=> L-Serine [cytosol]. t_L-Serine, no gene assigned.
- D-Fructose [boundary] <=> D-Fructose [cytosol]. t_D-Fructose, no gene assigned.
- D-Mannose [boundary] <=> D-Mannose [cytosol]. t_D-Mannose, no gene assigned.
- beta D-Galactose [boundary] <=> beta D-Galactose [cytosol]. t_beta D-Galactose, no gene assigned.
- L-Fucose [boundary] <=> L-Fucose [cytosol]. t_L-Fucose, no gene assigned.
- Starch [boundary] <=> Starch [cytosol]. t_Starch, no gene assigned.
- octanoate [boundary] <=> octanoate [cytosol]. t_octanoate, no gene assigned.
- Melibiose [boundary] <=> Melibiose [cytosol]. t_Melibiose, no gene assigned.
- Amylose [boundary] <=> Amylose [cytosol]. t_Amylose, no gene assigned.
- Melitose [boundary] <=> Melitose [cytosol]. t_Raffinose_Melitose, no gene assigned.
- Isovaleric acid [boundary] <=> Isovaleric acid [cytosol]. t_Isovaleric_acid, no gene assigned.
- H2O2 [boundary] <=> H2O2 [cytosol]. t_H2O2, no gene assigned.
- NO [boundary] <=> NO [cytosol]. t_Nitric_oxide, no gene assigned.
- NADH [cytosol] + 4 H+ [cytosol] + Ubiquinone-8 [cytosol] => NAD [cytosol] + Ubiquinol-8 [cytosol] + 3 H+ [extracellularC]. NADH dehydrogenase (ubiquinone-8 & 3 protons) (periplasm) (EC 1.6.5.3), no gene assigned.
- QH2 [cytosol] => Q [cytosol] + 2 H+ [extracellularC]. NADH:ubiquinone oxidoreductase (EC 1.6.5.3, 1.6.99.3), no gene assigned.
- NADH [cytosol] + 5 H+ [cytosol] + Ubiquinone-8 [cytosol] => NAD [cytosol] + Ubiquinol-8 [cytosol] + 4 H+ [extracellularC]. NADH dehydrogenase (ubiquinone-8 & 4 protons) (EC 1.6.5.3), no gene assigned.
- NADH [cytosol] + 5 H+ [cytosol] + methylmenaquinone 7 [cytosol] => NAD [cytosol] + methymenaquinol 7 [cytosol] + 4 H+ [extracellularC]. NADH dehydrogenase (methylmenaquinone-7 & 4 protons) (EC 1.6.5.3), no gene assigned.
- NADH [cytosol] + 4.5 H+ [cytosol] + Ubiquinone-8 [cytosol] => NAD [cytosol] + Ubiquinol-8 [cytosol] + 3.5 H+ [extracellularC]. NADH dehydrogenase (ubiquinone-8 & 3.5 protons) (EC 1.6.5.3), no gene assigned.
- Sulfite [boundary] <=> Sulfite [cytosol]. t_Sulfite, no gene assigned.